protein (wtscott31/megasphaera-mjr8396c-gem): L-isoleucine biosynthesis V
Organism: an organism or community that the file does not name
6 reactions and 1 gene.

- ATP + CoA + Acetate -> PPi + H+ + AMP + Acetyl-CoA in the cytosol. Acetate:CoA ligase (AMP-forming) (EC 6.2.1.1), no gene assigned.
- ATP + Acetate -> PPi + Acetyl adenylate in the cytosol. ATP:acetate adenylyltransferase (EC 6.2.1.1), no gene assigned.
- CoA + Acetyl adenylate -> H+ + AMP + Acetyl-CoA in the cytosol. acetyl adenylate:CoA acetyltransferase (EC 6.2.1.1), no gene assigned.
- 2-Oxoglutarate + L-Leucine <-> L-Glutamate + 4MOP in the cytosol. L-Leucine:2-oxoglutarate aminotransferase (EC 2.6.1.42), encoded by WP_003809399.1.
- 2-Oxoglutarate + L-Valine <-> L-Glutamate + 3-Methyl-2-oxobutanoate in the cytosol. L-Valine:2-oxoglutarate aminotransferase (EC 2.6.1.42), encoded by WP_003809399.1.
- 2-Oxoglutarate + L-Isoleucine <-> L-Glutamate + 3MOP in the cytosol. L-Isoleucine:2-oxoglutarate aminotransferase (EC 2.6.1.42), encoded by WP_003809399.1.